One subsystem of 333849.47 (emmamglass/PATHGENN), a genome-scale metabolic model of Enterococcus faecium DO: 3 reactions and 1 gene.
The model file names no subsystems; reactions are grouped by the subsystem or pathway that their identifiers have in BiGG, VMH, KEGG or MetaCyc, so a group may be only a fragment of its pathway.
Identifiers like aber:BSR55_11450 are KEGG genes, often of other species, which seem to stand in for this genome's matching genes.

1. rxn07804, EC 1.-.-.-
   Trinitrotoluene + 2 NADPH + 2 H+ ⇌ 4-Hydroxylamino-2,6-dinitrotoluene + H2O + 2 NADP  (cytosol)
   Genes: aber:BSR55_11450

2. rxn07807, EC 1.-.-.-
   2 NADH + 2 H+ + Trinitrotoluene ⇌ H2O + 2 NAD + 4-Hydroxylamino-2,6-dinitrotoluene  (cytosol)
   Genes: aber:BSR55_11450

3. rxn07832, EC 1.-.-.-
   2 NADH + 2 H+ + Trinitrotoluene ⇌ 2-Hydroxylamino-4,6-dinitrotoluene + H2O + 2 NAD  (cytosol)
   Genes: aber:BSR55_11450

Subsystem: Nitrotoluene degradation